Purine synthesis in Bacteroides sp. 1_1_6
Subsystem of AGORA 1.03 Bacteroides sp. 1_1_6, a genome-scale metabolic model of Bacteroides sp. 1_1_6. It holds 12 reactions and 13 genes.

1. adenylsuccinate lyase, EC 4.3.2.2
   N6-(1,2-Dicarboxyethyl)-AMP <=> AMP + Fumarate  (cytosol)
   Genes: 469586.3.peg.2553

2. adenylosuccinate lyase, EC 4.3.2.2
   (S)-2-[5-Amino-1-(5-phospho-D-ribosyl)imidazole-4-carboxamido]succinate <=> 5-Amino-1-(5-Phospho-D-ribosyl)imidazole-4-carboxamide + Fumarate  (cytosol)
   Genes: 469586.3.peg.2553

3. Phosphoribosylaminoimidazolecarboxamide Formyltransferase, EC 2.1.2.3
   10-Formyltetrahydrofolate + 5-Amino-1-(5-Phospho-D-ribosyl)imidazole-4-carboxamide <=> 5-Formamido-1-(5-phospho-D-ribosyl)imidazole-4-carboxamide + 5,6,7,8-Tetrahydrofolate  (cytosol)
   Genes: 469586.3.peg.1034 or 469586.3.peg.3612

4. IMP Cyclohydrolase, EC 2.1.2.3, 3.5.4.10
   H2O + IMP <=> 5-Formamido-1-(5-phospho-D-ribosyl)imidazole-4-carboxamide  (cytosol)
   Genes: 469586.3.peg.3612

5. Glutamine Phosphoribosyldiphosphate Amidotransferase, EC 2.4.2.14
   L-glutamine + H2O + 5-Phospho-alpha-D-ribose 1-diphosphate => L-glutamate(1-) + Diphosphate + 5-Phospho-beta-D-ribosylamine  (cytosol)
   Genes: 469586.3.peg.4891 or 469586.3.peg.990

6. phosphoribosylglycinamide synthetase
   ATP + Glycine + 5-Phospho-beta-D-ribosylamine => ADP + N1-(5-Phospho-D-ribosyl)glycinamide + H+ + phosphate  (cytosol)
   Genes: 469586.3.peg.1842

7. phosphoribosylglycinamide formyltransferase, irreversible
   10-Formyltetrahydrofolate + N1-(5-Phospho-D-ribosyl)glycinamide => N2-Formyl-N1-(5-phospho-D-ribosyl)glycinamide + H+ + 5,6,7,8-Tetrahydrofolate  (cytosol)
   Genes: 469586.3.peg.1411 or 469586.3.peg.1731 or 469586.3.peg.770

8. Phosphoribosylformylglycinamidine Synthase, EC 6.3.5.3
   ATP + N2-Formyl-N1-(5-phospho-D-ribosyl)glycinamide + L-glutamine + H2O => ADP + 2-(Formamido)-N1-(5-phospho-D-ribosyl)acetamidine + L-glutamate(1-) + H+ + phosphate  (cytosol)
   Genes: 469586.3.peg.4185

9. phosphoribosylaminoimidazole synthase, EC 6.3.3.1
   ATP + 2-(Formamido)-N1-(5-phospho-D-ribosyl)acetamidine => ADP + 5-amino-1-(5-phospho-D-ribosyl)imidazole + 2 H+ + phosphate  (cytosol)
   Genes: 469586.3.peg.2195

10. Phosphoribosylaminoimidazole carboxylase
   5-amino-1-(5-phospho-D-ribosyl)imidazole + ATP + Bicarbonate => 5-amino-1-(5-phospho-D-ribosyl)imidazole-4-carboxylate + ADP + H+ + phosphate  (cytosol)
   Genes: 469586.3.peg.4659

11. phosphoribosylaminoimidazolesuccinocarboxamide synthase, EC 6.3.2.6
   5-amino-1-(5-phospho-D-ribosyl)imidazole-4-carboxylate + L-aspartate(1-) + ATP => (S)-2-[5-Amino-1-(5-phospho-D-ribosyl)imidazole-4-carboxamido]succinate + ADP + H+ + phosphate  (cytosol)
   Genes: 469586.3.peg.2189

12. GAR transformylase-T, EC 2.1.2, 2.1.2.-
   ATP + Formate + N1-(5-Phospho-D-ribosyl)glycinamide => ADP + N2-Formyl-N1-(5-phospho-D-ribosyl)glycinamide + H+ + phosphate  (cytosol)
   Genes: 469586.3.peg.770